One subsystem of Gluconobacter oxydans 621H (ModelSEED/ProjectNotebooks), a genome-scale metabolic model of Gluconobacter oxydans 621H: 19 reactions and 22 genes.
The model file names no subsystems; reactions are grouped by the subsystem or pathway that their identifiers have in BiGG, VMH, KEGG or MetaCyc, so a group may be only a fragment of its pathway.

reaction | equation | compartment | EC | gene rule | PMID
3-Phosphoserine:2-oxoglutarate aminotransferase | 2-Oxoglutarate + phosphoserine <=> 3-Phosphonooxypyruvate + L-Glutamate | cytosol | 2.6.1.52 | peg_1396 | -
3-Phospho-D-glycerate:NAD+ 2-oxidoreductase | NAD + 3-Phosphoglycerate <=> 3-Phosphonooxypyruvate + NADH + H+ | cytosol | 1.1.1.95 | peg_1262 or peg_63 or peg_208 or peg_401 | -
ATP:L-aspartate 4-phosphotransferase | ATP + H+ + L-Aspartate <=> ADP + 4-Phospho-L-aspartate | cytosol | 2.7.2.4 | peg_36 | -
L-Aspartate-4-semialdehyde:NADP+ oxidoreductase (phosphorylating) | NADPH + 4-Phospho-L-aspartate => L-Aspartate4-semialdehyde + Phosphate + NADP | cytosol | 1.2.1.11 | peg_852 | -
L-Homoserine:NAD+ oxidoreductase | L-Homoserine + NAD <=> L-Aspartate4-semialdehyde + NADH + H+ | cytosol | 1.1.1.3 | peg_1460 | -
L-Homoserine:NADP+ oxidoreductase | L-Homoserine + NADP <=> L-Aspartate4-semialdehyde + NADPH + H+ | cytosol | 1.1.1.3 | peg_1460 | -
L-O-Phosphoserine phosphohydrolase | phosphoserine + H2O => L-Serine + Phosphate + H+ | cytosol | 3.1.3.3 | peg_1055 | -
L-serine ammonia-lyase | L-Serine => Pyruvate + NH3 | cytosol | 4.2.1.13, 4.3.1.17, 4.3.1.19 | peg_769 | -
L-Serine:pyruvate aminotransferase | Pyruvate + L-Serine <=> Hydroxypyruvate + L-Alanine | cytosol | 2.6.1.51 | peg_1260 | -
5,10-Methylenetetrahydrofolate:glycine hydroxymethyltransferase | H2O + Glycine + 5-10-Methylenetetrahydrofolate <=> L-Serine + Tetrahydrofolate | cytosol | 2.1.2.1 | peg_2244 | -
L-Serine hydro-lyase (adding indoleglycerol-phosphate) | L-Serine + Indoleglycerol phosphate <=> H2O + L-Tryptophan + Glyceraldehyde3-phosphate | cytosol | 4.2.1.20 | peg_1164 and peg_1163 | -
S-aminomethyldihydrolipoylprotein:(6S)-tetrahydrofolate | S-Aminomethyldihydrolipoylprotein + Tetrahydrofolate => Dihydrolipolprotein + NH3 + 5-10-Methylenetetrahydrofolate | cytosol | 2.1.2.10 | peg_1066 and peg_1065 | -
dihydrolipoylprotein:NAD+ oxidoreductase | Dihydrolipolprotein + NAD <=> Lipoylprotein + NADH + H+ | cytosol | 1.8.1.4 | peg_1066 and peg_1067 | -
glycine:lipoylprotein oxidoreductase (decarboxylating and | Lipoylprotein + Glycine + H+ => CO2 + S-Aminomethyldihydrolipoylprotein | cytosol | 1.4.4.2 | peg_1067 | -
ATP:L-homoserine O-phosphotransferase | L-Homoserine + ATP <=> ADP + O-Phospho-L-homoserine | cytosol | 2.7.1.39 | peg_169 | -
O-Phospho-L-homoserine phospho-lyase (adding water) | H2O + O-Phospho-L-homoserine => L-Threonine + Phosphate + H+ | cytosol | 4.2.3.1, 4.2.99.2 | peg_1807 | -
L-threonine ammonia-lyase | L-Threonine => 2-Oxobutyrate + NH3 | cytosol | 4.3.1.19 | peg_309 | -
L-Threonine acetaldehyde-lyase | L-Threonine <=> Glycine + Acetaldehyde | cytosol | 4.1.2.5 | peg_768 | -
Succinyl-CoA:glycine C-succinyl-transferase(decarboxylating) | Succinyl-CoA + Glycine + H+ => CoA + CO2 + 5-Aminolevulinate | cytosol | 2.3.1.37 | peg_1578 | -

Genes: peg_1066, peg_1067, peg_1396, peg_309, peg_852, peg_768, peg_36, peg_769, peg_1578, peg_1807, peg_1055, peg_1260, peg_2244, peg_169, peg_1460, peg_1164, peg_1163, peg_1262, peg_63, peg_208, peg_401, peg_1065

Subsystem: Glycine, serine and threonine metabolism